Aminoacyl-tRNA biosynthesis - Serratia sp. UGAL515B_01
KEGG pathway seru00970
Organism: Serratia sp. UGAL515B_01 (Prokaryotes > Bacteria > Enterobacteria > Serratia)
Genes are placed on KEGG's reference pathway by orthology. The organism may not use every step.
Only part of this genome's gene assignments is listed here.
Class: Genetic Information Processing > Translation

Reactions
* L-Tyrosine => L-Tyrosyl-tRNA(Tyr). ATP + L-Tyrosine + tRNA(Tyr) <=> AMP + Diphosphate + L-Tyrosyl-tRNA(Tyr) (R02918, EC 6.1.1.1). Catalysed by tyrosyl-tRNA synthetase: tyrS (OK023_08970).
* L-Arginine => L-Arginyl-tRNA(Arg). ATP + L-Arginine + tRNA(Arg) <=> AMP + Diphosphate + L-Arginyl-tRNA(Arg) (R03646, EC 6.1.1.19). Catalysed by arginyl-tRNA synthetase: argS (OK023_07460).
* L-Asparagine => L-Asparaginyl-tRNA(Asn). ATP + L-Asparagine + tRNA(Asn) <=> AMP + Diphosphate + L-Asparaginyl-tRNA(Asn) (R03648, EC 6.1.1.22). Catalysed by asparaginyl-tRNA synthetase: asnS (OK023_06025).
* L-Cysteine => L-Cysteinyl-tRNA(Cys). ATP + L-Cysteine + tRNA(Cys) <=> AMP + Diphosphate + L-Cysteinyl-tRNA(Cys) (R03650, EC 6.1.1.16). Catalysed by cysteinyl-tRNA synthetase: cysS (OK023_12915).
* L-Glutamine => Glutaminyl-tRNA. ATP + L-Glutamine + tRNA(Gln) <=> AMP + Diphosphate + Glutaminyl-tRNA (R03652, EC 6.1.1.18). Catalysed by glutaminyl-tRNA synthetase: glnS (OK023_12580).
* Glycine => Glycyl-tRNA(Gly). ATP + Glycine + tRNA(Gly) <=> AMP + Diphosphate + Glycyl-tRNA(Gly) (R03654, EC 6.1.1.14). Catalysed by glycyl-tRNA synthetase alpha chain: glyQ (OK023_17755); glycyl-tRNA synthetase beta chain: glyS (OK023_17760).
* L-Isoleucine => L-Isoleucyl-tRNA(Ile). ATP + L-Isoleucine + tRNA(Ile) <=> AMP + Diphosphate + L-Isoleucyl-tRNA(Ile) (R03656, EC 6.1.1.5). Catalysed by isoleucyl-tRNA synthetase: ileS (OK023_02690).
* L-Leucine => L-Leucyl-tRNA. ATP + L-Leucine + tRNA(Leu) <=> AMP + Diphosphate + L-Leucyl-tRNA (R03657, EC 6.1.1.4). Catalysed by leucyl-tRNA synthetase: leuS (OK023_12695).
* L-Lysine => L-Lysyl-tRNA. ATP + L-Lysine + tRNA(Lys) <=> AMP + Diphosphate + L-Lysyl-tRNA (R03658, EC 6.1.1.6). Catalysed by lysyl-tRNA synthetase, class II: lysS (OK023_04565).
* L-Methionyl-tRNA + 10-Formyltetrahydrofolate <=> Tetrahydrofolate + N-Formylmethionyl-tRNA (R03940, EC 2.1.2.9). Catalysed by methionyl-tRNA formyltransferase: fmt (OK023_15905).
* L-Phenylalanine => L-Phenylalanyl-tRNA(Phe). ATP + L-Phenylalanine + tRNA(Phe) <=> AMP + Diphosphate + L-Phenylalanyl-tRNA(Phe) (R03660, EC 6.1.1.20). Catalysed by phenylalanyl-tRNA synthetase alpha chain: pheS (OK023_09260); phenylalanyl-tRNA synthetase beta chain: pheT (OK023_09255).
* L-Proline => L-Prolyl-tRNA(Pro). ATP + L-Proline + tRNA(Pro) <=> AMP + Diphosphate + L-Prolyl-tRNA(Pro) (R03661, EC 6.1.1.15). Catalysed by prolyl-tRNA synthetase: proS (OK023_11910).
* L-Serine => L-Seryl-tRNA(Ser). ATP + L-Serine + tRNA(Ser) <=> AMP + Diphosphate + L-Seryl-tRNA(Ser) (R03662, EC 6.1.1.11). Catalysed by seryl-tRNA synthetase: serS (OK023_05850).
* L-Threonine => L-Threonyl-tRNA(Thr). ATP + L-Threonine + tRNA(Thr) <=> AMP + Diphosphate + L-Threonyl-tRNA(Thr) (R03663, EC 6.1.1.3). Catalysed by threonyl-tRNA synthetase: thrS (OK023_09285).
* L-Tryptophan => L-Tryptophanyl-tRNA(Trp). ATP + L-Tryptophan + tRNA(Trp) <=> AMP + Diphosphate + L-Tryptophanyl-tRNA(Trp) (R03664, EC 6.1.1.2). Catalysed by tryptophanyl-tRNA synthetase: trpS (OK023_16310).
* L-Valine => L-Valyl-tRNA(Val). ATP + L-Valine + tRNA(Val) <=> AMP + Diphosphate + L-Valyl-tRNA(Val) (R03665, EC 6.1.1.9). Catalysed by valyl-tRNA synthetase: OK023_01235.
* L-Aspartate => L-Aspartyl-tRNA(Asp). tRNA(Asp) + L-Aspartate + ATP <=> L-Aspartyl-tRNA(Asp) + Diphosphate + AMP (R05577, EC 6.1.1.12). Catalysed by aspartyl-tRNA synthetase: aspS (OK023_06870).
* L-Glutamate => L-Glutamyl-tRNA(Glu). tRNA(Glu) + L-Glutamate + ATP <=> L-Glutamyl-tRNA(Glu) + Diphosphate + AMP (R05578, EC 6.1.1.17). Catalysed by glutamyl-tRNA synthetase: gltX (OK023_10645).
* L-Serine => L-Seryl-tRNA(Sec). ATP + L-Serine + tRNA(Sec) <=> AMP + Diphosphate + L-Seryl-tRNA(Sec) (R08218, EC 6.1.1.11). Catalysed by seryl-tRNA synthetase: serS.

Other genes on the map
* OK023_14200: tRNA-Asp [K14221]
